Pathway: Carbon metabolism - Hippocampus comes (tiger tail seahorse)
KEGG pathway hcq01200
Organism: Hippocampus comes (tiger tail seahorse) (Eukaryotes > Animals > Fishes > other Teleostei)
The steps and any description are KEGG's general ones. This genome's genes are matched to them by orthology.
Class: Pathway map

Carbon metabolism is the most basic aspect of life. This map presents an overall view of central carbon metabolism, where the number of carbons is shown for each compound denoted by a circle, excluding a cofactor (CoA, CoM, THF, or THMPT) that is replaced by an asterisk. The map contains carbon utilization pathways of glycolysis (map00010), pentose phosphate pathway (map00030), and citrate cycle (map00020), and six known carbon fixation pathways (map00710 and map00720) as well as some pathways of methane metabolism (map00680). The six carbon fixation pathways are: (1) reductive pentose phosphate cycle (Calvin cycle) in plants and cyanobacteria that perform oxygenic photosynthesis, (2) reductive citrate cycle in photosynthetic green sulfur bacteria and some chemolithoautotrophs, (3) 3-hydroxypropionate bi-cycle in photosynthetic green nonsulfur bacteria, two variants of 4-hydroxybutyrate pathways in Crenarchaeota called (4) hydroxypropionate-hydroxybutyrate cycle and (5) dicarboxylate-hydroxybutyrate cycle, and (6) reductive acetyl-CoA pathway in methanogenic bacteria.

Pentose phosphate pathway (Pentose phosphate cycle) (module M00004, complete in this genome)
Step 1: beta-D-Glucose 6-phosphate => D-Glucono-1,5-lactone 6-phosphate. beta-D-Glucose 6-phosphate + NADP+ <=> D-Glucono-1,5-lactone 6-phosphate + NADPH + H+ (R02736, EC 1.1.1.363, 1.1.1.49). Catalysed by glucose-6-phosphate 1-dehydrogenase: 109528423, 109528552; hexose-6-phosphate dehydrogenase: h6pd (109510667). Alternatively: beta-D-Glucose 6-phosphate + NAD+ <=> D-Glucono-1,5-lactone 6-phosphate + NADH + H+ (R10907, EC 1.1.1.363). Catalysed by glucose-6-phosphate 1-dehydrogenase: 109528423, 109528552.
Step 2: D-Glucono-1,5-lactone 6-phosphate => 6-Phospho-D-gluconate. D-Glucono-1,5-lactone 6-phosphate + H2O <=> 6-Phospho-D-gluconate (R02035, EC 3.1.1.31). Catalysed by 6-phosphogluconolactonase: pgls (109511213); hexose-6-phosphate dehydrogenase: h6pd.
Step 3: 6-Phospho-D-gluconate => D-Ribulose 5-phosphate. 6-Phospho-D-gluconate + NADP+ <=> D-Ribulose 5-phosphate + CO2 + NADPH + H+ (R01528, EC 1.1.1.44). Catalysed by 6-phosphogluconate dehydrogenase: pgd (109526611). Alternatively: 6-Phospho-D-gluconate + NAD+ <=> D-Ribulose 5-phosphate + CO2 + NADH + H+ (R10221, EC 1.1.1.343). Catalysed by 6-phosphogluconate dehydrogenase: pgd.
Step 4: D-Ribulose 5-phosphate <=> D-Xylulose 5-phosphate (R01529, EC 5.1.3.1). Catalysed by ribulose-phosphate 3-epimerase: rpe (109531320).
Step 5: From the product of step 3: D-Ribulose 5-phosphate <=> D-Ribose 5-phosphate. D-Ribose 5-phosphate <=> D-Ribulose 5-phosphate (R01056, EC 5.3.1.6). Catalysed by ribose 5-phosphate isomerase A: rpia (109511564).
Step 6: D-Ribose 5-phosphate + D-Xylulose 5-phosphate <=> Sedoheptulose 7-phosphate + D-Glyceraldehyde 3-phosphate. Sedoheptulose 7-phosphate + D-Glyceraldehyde 3-phosphate <=> D-Ribose 5-phosphate + D-Xylulose 5-phosphate (R01641, EC 2.2.1.1). Catalysed by transketolase: tktb (109528510).
Step 7: Sedoheptulose 7-phosphate + D-Glyceraldehyde 3-phosphate <=> D-Erythrose 4-phosphate + D-Fructose 6-phosphate (R08575, EC 2.2.1.2). Catalysed by transaldolase: taldo1 (109525868).
Step 8: D-Erythrose 4-phosphate + D-Xylulose 5-phosphate <=> D-Fructose 6-phosphate + D-Glyceraldehyde 3-phosphate. D-Fructose 6-phosphate + D-Glyceraldehyde 3-phosphate <=> D-Erythrose 4-phosphate + D-Xylulose 5-phosphate (R01067, EC 2.2.1.1). Catalysed by transketolase: tktb.
Step 9: D-Fructose 6-phosphate <=> alpha-D-Glucose 6-phosphate. alpha-D-Glucose 6-phosphate <=> D-Fructose 6-phosphate (R13199, EC 5.3.1.9). Catalysed by glucose-6-phosphate isomerase: gpib (109513990), gpia (109518254).
Step 10: alpha-D-Glucose 6-phosphate <=> beta-D-Glucose 6-phosphate (R02739, EC 5.3.1.9). Catalysed by glucose-6-phosphate isomerase: gpib, gpia.

Glycolysis (Embden-Meyerhof pathway), glucose => pyruvate (module M00001, complete in this genome)
Step 1: alpha-D-Glucose => alpha-D-Glucose 6-phosphate. ATP + alpha-D-Glucose <=> ADP + alpha-D-Glucose 6-phosphate (R01786, EC 2.7.1.1, 2.7.1.2). Catalysed by hexokinase: 109512623, 109513389, hk2 (109525025), hk1 (109531513); glucokinase: gck (109526325). Alternatively: alpha-D-Glucose + ADP <=> alpha-D-Glucose 6-phosphate + AMP (R09085, EC 2.7.1.147). Catalysed by ADP-dependent glucokinase: adpgk (109518187), adpgk2 (109528611).
Step 2: alpha-D-Glucose 6-phosphate <=> D-Fructose 6-phosphate. Reaction R13199 (gpib, gpia), as in step 9 of module M00004.
Step 3: D-Fructose 6-phosphate => D-Fructose 1,6-bisphosphate. ATP + D-Fructose 6-phosphate <=> ADP + D-Fructose 1,6-bisphosphate (R00756, EC 2.7.1.11). Catalysed by 6-phosphofructokinase 1: 109512656, 109518922, pfkmb (109522113), 109522757, pfkla (109523291).
Step 4: D-Fructose 1,6-bisphosphate <=> Glycerone phosphate + D-Glyceraldehyde 3-phosphate (R01068, EC 4.1.2.13). Catalysed by fructose-bisphosphate aldolase, class I: aldocb (109509758), aldoca (109510919), aldob (109518726), aldoab (109523988).
Step 5: Glycerone phosphate <=> D-Glyceraldehyde 3-phosphate. D-Glyceraldehyde 3-phosphate <=> Glycerone phosphate (R01015, EC 5.3.1.1). Catalysed by triosephosphate isomerase (TIM): tpi1b (109515415).
Step 6: D-Glyceraldehyde 3-phosphate <=> 3-Phospho-D-glyceroyl phosphate. D-Glyceraldehyde 3-phosphate + Orthophosphate + NAD+ <=> 3-Phospho-D-glyceroyl phosphate + NADH + H+ (R01061, EC 1.2.1.12). Catalysed by glyceraldehyde 3-phosphate dehydrogenase (phosphorylating): gapdh (109515387).
Step 7: 3-Phospho-D-glyceroyl phosphate <=> 3-Phospho-D-glycerate. ATP + 3-Phospho-D-glycerate <=> ADP + 3-Phospho-D-glyceroyl phosphate (R01512, EC 2.7.2.3). Catalysed by phosphoglycerate kinase: pgk1 (109515545).
Step 8: 3-Phospho-D-glycerate <=> 2-Phospho-D-glycerate. 2-Phospho-D-glycerate <=> 3-Phospho-D-glycerate (R01518, EC 5.4.2.11). Catalysed by 2,3-bisphosphoglycerate-dependent phosphoglycerate mutase: pgam2 (109508093), 109509948, pgam1b (109527400).
Step 9: 2-Phospho-D-glycerate <=> Phosphoenolpyruvate. 2-Phospho-D-glycerate <=> Phosphoenolpyruvate + H2O (R00658, EC 4.2.1.11). Catalysed by enolase 1/2/3: eno1a (109511788), eno2 (109515439), eno3 (109518446), 109528055, eno1b (109531463); enolase 4: eno4 (109523031).
Step 10: Phosphoenolpyruvate => Pyruvate. ATP + Pyruvate <=> ADP + Phosphoenolpyruvate (R00200, EC 2.7.1.40). Catalysed by pyruvate kinase: 109507641, pkma (109513914), pklr (109522774).

Citrate cycle (TCA cycle, Krebs cycle) (module M00009, complete in this genome)
Step 1: Acetyl-CoA + Oxaloacetate <=> Citrate. Citrate + CoA <=> Acetyl-CoA + H2O + Oxaloacetate (R00351, EC 2.3.3.1). Catalysed by citrate synthase: cs (109513367).
Step 2: Citrate => Isocitrate. Citrate <=> cis-Aconitate + H2O (R01325, EC 4.2.1.3). Catalysed by aconitate hydratase: aco2 (109512280), 109516404, aco1 (109522808). Then: Isocitrate <=> cis-Aconitate + H2O (R01900, EC 4.2.1.3). Catalysed by aconitate hydratase: aco2, 109516404, aco1. Alternatively: Citrate <=> Isocitrate (R01324, EC 4.2.1.3). Catalysed by aconitate hydratase: aco2, 109516404, aco1.
Step 3: Isocitrate => 2-Oxoglutarate. Isocitrate + NADP+ <=> Oxalosuccinate + NADPH + H+ (R01899, EC 1.1.1.42). Catalysed by isocitrate dehydrogenase: 109512661, idh1 (109514518), idh2 (109522990). Then: Oxalosuccinate <=> 2-Oxoglutarate + CO2 (R00268, EC 1.1.1.42). Catalysed by isocitrate dehydrogenase: 109512661, idh1, idh2. Alternatively: Isocitrate + NADP+ <=> 2-Oxoglutarate + CO2 + NADPH + H+ (R00267, EC 1.1.1.42). Catalysed by isocitrate dehydrogenase: 109512661, idh1, idh2. Alternatively: Isocitrate + NAD+ <=> 2-Oxoglutarate + CO2 + NADH + H+ (R00709, EC 1.1.1.41). Catalysed by isocitrate dehydrogenase (NAD+): idh3a (109519467), idh3g (109520212), idh3b (109522268), 109522996.
Step 4: 2-Oxoglutarate + Enzyme N6-(lipoyl)lysine => [Dihydrolipoyllysine-residue succinyltransferase] S-succinyldihydrolipoyllysine. 2-Oxoglutarate + Thiamin diphosphate <=> 3-Carboxy-1-hydroxypropyl-ThPP + CO2 (R00621, EC 1.2.4.2). Catalysed by 2-oxoglutarate dehydrogenase E1 component: ogdhb (109507151), ogdhl (109509951), 109525276. Then: 3-Carboxy-1-hydroxypropyl-ThPP + Enzyme N6-(lipoyl)lysine <=> [Dihydrolipoyllysine-residue succinyltransferase] S-succinyldihydrolipoyllysine + Thiamin diphosphate (R03316, EC 1.2.4.2). Catalysed by 2-oxoglutarate dehydrogenase E1 component: ogdhb, ogdhl, 109525276. Alternatively: 2-Oxoglutarate + Enzyme N6-(lipoyl)lysine <=> [Dihydrolipoyllysine-residue succinyltransferase] S-succinyldihydrolipoyllysine + CO2 (R01700, EC 1.2.4.2). Catalysed by 2-oxoglutarate dehydrogenase E1 component: ogdhb, ogdhl, 109525276.
Step 5: [Dihydrolipoyllysine-residue succinyltransferase] S-succinyldihydrolipoyllysine => Succinyl-CoA + Enzyme N6-(dihydrolipoyl)lysine. Succinyl-CoA + Enzyme N6-(dihydrolipoyl)lysine <=> CoA + [Dihydrolipoyllysine-residue succinyltransferase] S-succinyldihydrolipoyllysine (R02570, EC 2.3.1.61). Catalysed by 2-oxoglutarate dehydrogenase E2 component (dihydrolipoamide succinyltransferase): dlst (109507749).
Step 6: Enzyme N6-(dihydrolipoyl)lysine => Enzyme N6-(lipoyl)lysine. Enzyme N6-(dihydrolipoyl)lysine + NAD+ <=> Enzyme N6-(lipoyl)lysine + NADH + H+ (R07618, EC 1.8.1.4). Catalysed by dihydrolipoyl dehydrogenase: dld (109507936).
Step 7: Succinyl-CoA <=> Succinate. GTP + Succinate + CoA <=> GDP + Orthophosphate + Succinyl-CoA (R00432, EC 6.2.1.4). Catalysed by succinyl-CoA synthetase alpha subunit: suclg1 (109519910); succinyl-CoA synthetase beta subunit: suclg2 (109509871), sucla2 (109517043). Alternatively: ITP + Succinate + CoA <=> IDP + Orthophosphate + Succinyl-CoA (R00727, EC 6.2.1.4). Catalysed by succinyl-CoA synthetase alpha subunit: suclg1; succinyl-CoA synthetase beta subunit: suclg2, sucla2.
Step 8: Succinate <=> Fumarate. Quinone + Succinate <=> Hydroquinone + Fumarate (R02164, EC 1.3.5.1). Catalysed by succinate dehydrogenase (ubiquinone) flavoprotein subunit: sdha (109529672); succinate dehydrogenase (ubiquinone) iron-sulfur subunit: 109517774, sdhb (109522391); succinate dehydrogenase (ubiquinone) cytochrome b560 subunit: sdhc (109529551); succinate dehydrogenase (ubiquinone) membrane anchor subunit: sdhdb (109510914).
Step 9: Fumarate <=> (S)-Malate. (S)-Malate <=> Fumarate + H2O (R01082, EC 4.2.1.2). Catalysed by fumarate hydratase, class II: fh (109532141).
Step 10: (S)-Malate <=> Oxaloacetate. (S)-Malate + NAD+ <=> Oxaloacetate + NADH + H+ (R00342, EC 1.1.1.37). Catalysed by malate dehydrogenase: 109512633, 109526679; malate dehydrogenase: mdh2 (109531051).

Glycine cleavage system (module M00621, complete in this genome)
Step 1: Glycine + Lipoylprotein <=> [Protein]-S8-aminomethyldihydrolipoyllysine + CO2 (R03425, EC 1.4.4.2). Catalysed by glycine cleavage system P protein (glycine dehydrogenase): gldc (109519566).
Step 2: [Protein]-S8-aminomethyldihydrolipoyllysine + Tetrahydrofolate <=> Dihydrolipoylprotein + 5,10-Methylenetetrahydrofolate + Ammonia (R04125, EC 2.1.2.10). Catalysed by glycine cleavage system T protein (aminomethyltransferase): amt (109513964).
Step 3: Dihydrolipoylprotein => Lipoylprotein. Dihydrolipoylprotein + NAD+ <=> Lipoylprotein + NADH + H+ (R03815, EC 1.8.1.4). Catalysed by dihydrolipoyl dehydrogenase: dld.
Step 4: From the substrate of step 2: Glycine + Tetrahydrofolate => Ammonia + 5,10-Methylenetetrahydrofolate. Glycine + Tetrahydrofolate + NAD+ <=> 5,10-Methylenetetrahydrofolate + Ammonia + CO2 + NADH + H+ (R01221, EC 1.4.1.27). Catalysed by glycine cleavage system P protein (glycine dehydrogenase): gldc; dihydrolipoyl dehydrogenase: dld; glycine cleavage system T protein (aminomethyltransferase): amt; glycine cleavage system H protein: gcshb (109525709), gcsha (109526835).

Serine biosynthesis, glycerate-3P => serine (module M00020, complete in this genome)
Step 1: 3-Phospho-D-glycerate => 3-Phosphonooxypyruvate. 3-Phospho-D-glycerate + NAD+ <=> 3-Phosphonooxypyruvate + NADH + H+ (R01513, EC 1.1.1.95). Catalysed by D-3-phosphoglycerate dehydrogenase / 2-oxoglutarate reductase: phgdh (109520522).
Step 2: 3-Phosphonooxypyruvate => O-Phospho-L-serine. O-Phospho-L-serine + 2-Oxoglutarate <=> 3-Phosphonooxypyruvate + L-Glutamate (R04173, EC 2.6.1.52). Catalysed by phosphoserine aminotransferase: psat1 (109525177).
Step 3: O-Phospho-L-serine => L-Serine. O-Phospho-L-serine + H2O <=> L-Serine + Orthophosphate (R00582, EC 3.1.3.3). Catalysed by phosphoserine phosphatase: psph (109525441).

Propanoyl-CoA metabolism, propanoyl-CoA => succinyl-CoA (module M00741, complete in this genome)
Step 1: Propanoyl-CoA => (S)-Methylmalonyl-CoA. ATP + Propanoyl-CoA + HCO3- <=> ADP + Orthophosphate + (S)-Methylmalonyl-CoA (R01859, EC 6.4.1.3). Catalysed by propionyl-CoA carboxylase alpha subunit: pcca (109522716); propionyl-CoA carboxylase beta subunit: pccb (109517302).
Step 2: (S)-Methylmalonyl-CoA => (R)-Methylmalonyl-CoA. (R)-Methylmalonyl-CoA <=> (S)-Methylmalonyl-CoA (R02765, EC 5.1.99.1). Catalysed by methylmalonyl-CoA/ethylmalonyl-CoA epimerase: mcee (109514419).
Step 3: (R)-Methylmalonyl-CoA <=> Succinyl-CoA (R00833, EC 5.4.99.2). Catalysed by methylmalonyl-CoA mutase: mmut (109507226).

Reductive pentose phosphate cycle (Calvin cycle) (module M00165, partly present)
Step 1: CO2 + D-Ribulose 1,5-bisphosphate => 3-Phospho-D-glycerate. Reaction R00024. No gene is listed for this step.
Step 2: 3-Phospho-D-glycerate <=> 3-Phospho-D-glyceroyl phosphate. Reaction R01512 (pgk1), as in step 7 of module M00001.
Step 3: 3-Phospho-D-glyceroyl phosphate <=> D-Glyceraldehyde 3-phosphate. Reaction R01061 (gapdh), as in step 6 of module M00001.
Step 4: D-Glyceraldehyde 3-phosphate <=> Glycerone phosphate. Reaction R01015 (tpi1b), as in step 5 of module M00001.
Step 5: D-Glyceraldehyde 3-phosphate + Glycerone phosphate <=> D-Fructose 1,6-bisphosphate. Reaction R01068 (aldocb, aldoca, aldob, aldoab), as in step 4 of module M00001.
Step 6: D-Fructose 1,6-bisphosphate => D-Fructose 6-phosphate. D-Fructose 1,6-bisphosphate + H2O <=> D-Fructose 6-phosphate + Orthophosphate (R00762, EC 3.1.3.11). Catalysed by fructose-1,6-bisphosphatase I: fbp1a (109513503), fbp2 (109513504), 109529101.
Step 7: D-Fructose 6-phosphate + D-Glyceraldehyde 3-phosphate <=> D-Erythrose 4-phosphate + D-Xylulose 5-phosphate. Reaction R01067 (tktb), as in step 8 of module M00004.
Step 8: D-Erythrose 4-phosphate + Glycerone phosphate => Sedoheptulose 1,7-bisphosphate. Sedoheptulose 1,7-bisphosphate <=> Glycerone phosphate + D-Erythrose 4-phosphate (R01829, EC 4.1.2.13). Catalysed by fructose-bisphosphate aldolase, class I: aldocb, aldoca, aldob, aldoab.
Step 9: From the product of step 7: D-Erythrose 4-phosphate + D-Fructose 6-phosphate <=> Sedoheptulose 7-phosphate + D-Glyceraldehyde 3-phosphate. Reaction R08575 (taldo1), as in step 7 of module M00004.
Step 10: From the product of step 8: Sedoheptulose 1,7-bisphosphate => Sedoheptulose 7-phosphate. Reaction R01845. No gene is listed for this step.
Step 11: Sedoheptulose 7-phosphate + D-Glyceraldehyde 3-phosphate <=> D-Ribose 5-phosphate + D-Xylulose 5-phosphate. Reaction R01641 (tktb), as in step 6 of module M00004.
Step 12: D-Ribose 5-phosphate <=> D-Ribulose 5-phosphate. Reaction R01056 (rpia), as in step 5 of module M00004.
Step 13: From the product of step 11: D-Xylulose 5-phosphate <=> D-Ribulose 5-phosphate. Reaction R01529 (rpe), as in step 4 of module M00004.
Step 14: D-Ribulose 5-phosphate => D-Ribulose 1,5-bisphosphate. Reaction R01523. No gene is listed for this step.

Photorespiration (module M00532, partly present)
Step 1: D-Ribulose 1,5-bisphosphate => 2-Phosphoglycolate + 3-Phospho-D-glycerate. Reaction R03140. No gene is listed for this step.
Step 2: 2-Phosphoglycolate => Glycolate. 2-Phosphoglycolate + H2O <=> Glycolate + Orthophosphate (R01334, EC 3.1.3.18). Catalysed by phosphoglycolate phosphatase: pgp (109508463).
Step 3: Glycolate + Oxygen <=> Glyoxylate + Hydrogen peroxide (R00475, EC 1.1.3.15). Catalysed by (S)-2-hydroxy-acid oxidase: hao2 (109522077), hao1 (109524754).
Step 4: Hydrogen peroxide => Oxygen. 2 Hydrogen peroxide <=> Oxygen + 2 H2O (R00009, EC 1.11.1.6). Catalysed by catalase: cat (109529831).
Step 5: From the product of step 3: Glyoxylate + L-Glutamate => 2-Oxoglutarate + Glycine. Glycine + 2-Oxoglutarate <=> Glyoxylate + L-Glutamate (R00372, EC 2.6.1.44). Catalysed by alanine-glyoxylate transaminase / (R)-3-amino-2-methylpropionate-pyruvate transaminase: agxt2 (109523626); alanine-glyoxylate transaminase / serine-glyoxylate transaminase / serine-pyruvate transaminase: agxtb (109529487), agxta (109532346).
- Alternative to step 5: Glyoxylate => Glycine. L-Alanine + Glyoxylate <=> Pyruvate + Glycine (R00369, EC 2.6.1.44). Catalysed by alanine-glyoxylate transaminase / (R)-3-amino-2-methylpropionate-pyruvate transaminase: agxt2; alanine-glyoxylate transaminase / serine-glyoxylate transaminase / serine-pyruvate transaminase: agxtb, agxta.
Step 6: Glycine => L-Serine. 5,10-Methylenetetrahydrofolate + Glycine + H2O <=> Tetrahydrofolate + L-Serine (R00945, EC 2.1.2.1). Catalysed by glycine hydroxymethyltransferase: shmt2 (109510633), shmt1 (109527026), 109527029.
Step 7: L-Serine + Glyoxylate <=> Hydroxypyruvate + Glycine (R00588, EC 2.6.1.45). Catalysed by alanine-glyoxylate transaminase / serine-glyoxylate transaminase / serine-pyruvate transaminase: agxtb, agxta.
Step 8: Hydroxypyruvate => D-Glycerate. Reaction R01388 or R01392. No gene is listed for this step.
Step 9: D-Glycerate => 3-Phospho-D-glycerate. Reaction R01514. No gene is listed for this step.
Step 10: From the product of step 7: Glycine => Ammonia. Reaction R01221 (gldc, dld, amt, gcshb, gcsha), as in step 4 of module M00621.

Malonate semialdehyde pathway, propanoyl-CoA => acetyl-CoA (module M00013, partly present)
Step 1: Propanoyl-CoA => Propenoyl-CoA. Electron-transferring flavoprotein + Propanoyl-CoA <=> Reduced electron-transferring flavoprotein + Propenoyl-CoA (R04432, EC 1.3.8.1). Catalysed by butyryl-CoA dehydrogenase: acads (109525105). Alternatively: Propanoyl-CoA + Oxygen <=> Propenoyl-CoA + Hydrogen peroxide (R12356, EC 1.3.3.6). Catalysed by acyl-CoA oxidase: acox3 (109516527), acox1 (109519788).
Step 2: Propenoyl-CoA => 3-Hydroxypropionyl-CoA. 3-Hydroxypropionyl-CoA <=> Propenoyl-CoA + H2O (R03045, EC 4.2.1.17). Catalysed by enoyl-CoA hydratase: echs1 (109516213).
Step 3: 3-Hydroxypropionyl-CoA => 3-Hydroxypropanoate. 3-Hydroxypropanoate + CoA <=> 3-Hydroxypropionyl-CoA + H2O (R03158, EC 3.1.2.4). Catalysed by 3-hydroxyisobutyryl-CoA hydrolase: hibch (109517563).
Step 4: 3-Hydroxypropanoate => 3-Oxopropanoate. Reaction R01608. No gene is listed for this step.
Step 5: 3-Oxopropanoate => Acetyl-CoA. 3-Oxopropanoate + CoA + NAD+ <=> Acetyl-CoA + CO2 + NADH + H+ (R00705, EC 1.2.1.18, 1.2.1.27). Catalysed by malonate-semialdehyde dehydrogenase (acetylating) / methylmalonate-semialdehyde dehydrogenase: aldh6a1 (109513191), 109523183. Alternatively: 3-Oxopropanoate + CoA + NADP+ <=> Acetyl-CoA + CO2 + NADPH + H+ (R00706, EC 1.2.1.18). Catalysed by malonate-semialdehyde dehydrogenase (acetylating) / methylmalonate-semialdehyde dehydrogenase: aldh6a1, 109523183.

C4-dicarboxylic acid cycle, NAD - malic enzyme type (module M00171, partly present)
Step 1: Phosphoenolpyruvate => Oxaloacetate. Reaction R00345. No gene is listed for this step.
Step 2: Oxaloacetate <=> L-Aspartate. L-Aspartate + 2-Oxoglutarate <=> Oxaloacetate + L-Glutamate (R00355, EC 2.6.1.1). Catalysed by aspartate aminotransferase, cytoplasmic: 109511472, got1 (109512731); aspartate aminotransferase, mitochondrial: got2b (109525981).
Step 3: L-Aspartate <=> Oxaloacetate. Reaction R00355 (109511472, got1, got2b), as in step 2 of module M00171.
Step 4: Oxaloacetate <=> (S)-Malate. Reaction R00342 (109512633, 109526679, mdh2), as in step 10 of module M00009.
Step 5: (S)-Malate <=> Pyruvate. (S)-Malate + NAD+ <=> Pyruvate + CO2 + NADH + H+ (R00214, EC 1.1.1.38). Catalysed by malate dehydrogenase (oxaloacetate-decarboxylating): me2 (109526253).
Step 6: Pyruvate <=> L-Alanine. L-Alanine + 2-Oxoglutarate <=> Pyruvate + L-Glutamate (R00258, EC 2.6.1.2). Catalysed by alanine transaminase: 109524067.
Step 7: L-Alanine <=> Pyruvate. Reaction R00258 (109524067), as in step 6 of module M00171.
Step 8: Pyruvate => Phosphoenolpyruvate. Reaction R00206. No gene is listed for this step.

Further reactions
- Crotonoyl-CoA <=> (S)-3-Hydroxybutanoyl-CoA. (S)-3-Hydroxybutanoyl-CoA <=> Crotonoyl-CoA + H2O (R03026, EC 4.2.1.17). Catalysed by enoyl-CoA hydratase: echs1.
- Acetoacetyl-CoA <=> Acetyl-CoA. 2 Acetyl-CoA <=> CoA + Acetoacetyl-CoA (R00238, EC 2.3.1.9). Catalysed by acetyl-CoA C-acetyltransferase: acat2 (109530975), acat1 (109531164).
- (2S)-Ethylmalonyl-CoA <=> (2R)-Ethylmalonyl-CoA (R09979, EC 5.1.99.1). Catalysed by methylmalonyl-CoA/ethylmalonyl-CoA epimerase: mcee.
- Pyruvate => Oxaloacetate. ATP + Pyruvate + HCO3- <=> ADP + Orthophosphate + Oxaloacetate (R00344, EC 6.4.1.1). Catalysed by pyruvate carboxylase: pc (109515072).
- D-Glycerate => 2-Phospho-D-glycerate. D-Glycerate + ATP <=> 2-Phospho-D-glycerate + ADP (R08572, EC 2.7.1.165). Catalysed by glycerate 2-kinase: glyctk (109529228).
- Acetate => Acetyl-CoA. ATP + Acetate + CoA <=> AMP + Diphosphate + Acetyl-CoA (R00235, EC 6.2.1.1). Catalysed by acetyl-CoA synthetase: acss1 (109524862), acss2 (109528671).
- Glycerone => Glycerone phosphate. ATP + Glycerone <=> ADP + Glycerone phosphate (R01011, EC 2.7.1.29). Catalysed by triose/dihydroxyacetone kinase / FAD-AMP lyase (cyclizing): tkfc (109506957).
- (S)-Malate <=> Pyruvate + CO2. (S)-Malate + NADP+ <=> Pyruvate + CO2 + NADPH + H+ (R00216, EC 1.1.1.40). Catalysed by malate dehydrogenase (oxaloacetate-decarboxylating)(NADP+): me1 (109507112), 109530582.
- D-Ribose 5-phosphate <=> 5-Phospho-alpha-D-ribose 1-diphosphate. ATP + D-Ribose 5-phosphate <=> AMP + 5-Phospho-alpha-D-ribose 1-diphosphate (R01049, EC 2.7.6.1). Catalysed by ribose-phosphate pyrophosphokinase: prps1b (109515823), prps2 (109528301).
- 2-Oxoglutarate <=> L-Glutamate. L-Glutamate + NADP+ + H2O <=> 2-Oxoglutarate + Ammonia + NADPH + H+ (R00248, EC 1.4.1.3). Catalysed by glutamate dehydrogenase (NAD(P)+): 109510066, glud1b (109530173).
- Pyruvate => Acetyl-CoA. Pyruvate + CoA + NAD+ <=> Acetyl-CoA + CO2 + NADH + H+ (R00209, EC 1.2.1.104). Catalysed by pyruvate dehydrogenase E1 component subunit alpha: 109517947, 109517948, 109518662; pyruvate dehydrogenase E1 component subunit beta: pdhb (109510341); dihydrolipoyl dehydrogenase: dld; pyruvate dehydrogenase E2 component (dihydrolipoyllysine-residue acetyltransferase): dlat (109517998).
- Butanoyl-CoA => Crotonoyl-CoA. Butanoyl-CoA + FAD <=> FADH2 + Crotonoyl-CoA (R01175, EC 1.3.3.6, 1.3.8.1). Catalysed by acyl-CoA oxidase: acox3, acox1; butyryl-CoA dehydrogenase: acads.
- 2-Oxoglutarate => Succinyl-CoA. 2-Oxoglutarate + CoA + NAD+ <=> Succinyl-CoA + CO2 + NADH + H+ (R08549, EC 1.2.1.105). Catalysed by 2-oxoglutarate dehydrogenase E1 component: ogdhb, ogdhl, 109525276; dihydrolipoyl dehydrogenase: dld; 2-oxoglutarate dehydrogenase E2 component (dihydrolipoamide succinyltransferase): dlst.
- alpha-D-Glucose 6-phosphate <=> beta-D-Fructose 6-phosphate (R02740, EC 5.3.1.9). Catalysed by glucose-6-phosphate isomerase: gpib, gpia.
- L-Serine => Ammonia + Pyruvate. L-Serine <=> Pyruvate + Ammonia (R00220, EC 4.3.1.17, 4.3.1.19). Catalysed by threonine dehydratase: 109523039; L-serine/L-threonine ammonia-lyase: sds (109524949), sdsl (109530239).
- Ammonia => Carbamoyl phosphate. 2 ATP + Ammonia + CO2 + H2O <=> 2 ADP + Orthophosphate + Carbamoyl phosphate (R00149, EC 6.3.4.16). Catalysed by carbamoyl-phosphate synthase (ammonia): cps1 (109531202).
- D-Gluconic acid => 6-Phospho-D-gluconate. ATP + D-Gluconic acid <=> ADP + 6-Phospho-D-gluconate (R01737, EC 2.7.1.12). Catalysed by gluconokinase: idnk (109514207).
- Formaldehyde => Formate. S-Formylglutathione + H2O <=> Formate + Glutathione (R00527, EC 3.1.2.12). Catalysed by S-formylglutathione hydrolase: esd (109517045).
- Formaldehyde => Formate. S-(Hydroxymethyl)glutathione + NAD+ <=> S-Formylglutathione + NADH + H+ (R06983, EC 1.1.1.284). Catalysed by S-(hydroxymethyl)glutathione dehydrogenase / alcohol dehydrogenase: 109522860, 109524414.

Modules complete in this genome
- Serine biosynthesis, glycerate-3P => serine (M00020)
- Citrate cycle, first carbon oxidation, oxaloacetate => 2-oxoglutarate (M00010)
- Citrate cycle, second carbon oxidation, 2-oxoglutarate => oxaloacetate (M00011)
- Glycolysis, core module involving three-carbon compounds (M00002)
- Pentose phosphate pathway (Pentose phosphate cycle) (M00004)
- PRPP biosynthesis, ribose-5P => PRPP (M00005)
- Pentose phosphate pathway, oxidative phase, glucose-6P => ribulose-5P (M00006)
- Glycolysis (Embden-Meyerhof pathway), glucose => pyruvate (M00001)
- Pentose phosphate pathway, non-oxidative phase, fructose-6P => ribose-5P (M00007)
- Citrate cycle (TCA cycle, Krebs cycle) (M00009)
- Propanoyl-CoA metabolism, propanoyl-CoA => succinyl-CoA (M00741)
- Glycine cleavage system (M00621)
- Pyruvate oxidation, pyruvate => acetyl-CoA (M00307)
